Transport, Inner Membrane in an organism or community that the file does not name
Subsystem of EbieneusiH348 (maureencarey/paradigm), a genome-scale metabolic model of an organism or community that the file does not name. It holds 8 reactions and 3 genes.
The model file names no subsystems; reactions are grouped by the subsystem or pathway that their identifiers have in BiGG, VMH, KEGG or MetaCyc, so a group may be only a fragment of its pathway.

- ATP [cytosol] + H2O [cytosol] + Salmochelin-S4 [cytosol] -> ADP [cytosol] + H+ [cytosol] + Phosphate [cytosol] + Salmochelin-S4 [periplasm]. Salmochelin S4 transport via ABC system periplasm, encoded by EBI_22496-t26_1-p1 or EBI_27106-t26_1-p1. MetaNetX MNXR104260.
- ATP [cytosol] + H2O [cytosol] + Phosphatidylserine (ditetradecanoyl, n-C14:0) [cytosol] -> ADP [cytosol] + H+ [cytosol] + Phosphate [cytosol] + Phosphatidylserine (ditetradecanoyl, n-C14:0) [periplasm]. Phosphatidylserine transport via ABC system (n-C14:0, periplasm), encoded by EBI_25274-t26_1-p1. MetaNetX MNXR103219.
- ATP [cytosol] + H2O [cytosol] + Phosphatidylserine (dioctadecanoyl, n-C18:0) [cytosol] -> ADP [cytosol] + H+ [cytosol] + Phosphate [cytosol] + Phosphatidylserine (dioctadecanoyl, n-C18:0) [periplasm]. Phosphatidylserine transport via ABC system (n-C18:0, periplasm), encoded by EBI_25274-t26_1-p1. MetaNetX MNXR103223.
- ATP [cytosol] + H2O [cytosol] + Phosphatidylserine (ditetradec-7-enoyl, n-C14:1) [cytosol] -> ADP [cytosol] + H+ [cytosol] + Phosphate [cytosol] + Phosphatidylserine (ditetradec-7-enoyl, n-C14:1) [periplasm]. Phosphatidylserine transport via ABC system (n-C14:1, periplasm), encoded by EBI_25274-t26_1-p1. MetaNetX MNXR103220.
- ATP [cytosol] + H2O [cytosol] + Phosphatidylserine (dihexadec-9-enoyl, n-C16:1) [cytosol] -> ADP [cytosol] + H+ [cytosol] + Phosphate [cytosol] + Phosphatidylserine (dihexadec-9-enoyl, n-C16:1) [periplasm]. Phosphatidylserine transport via ABC system (n-C16:1, periplasm), encoded by EBI_25274-t26_1-p1. MetaNetX MNXR103222.
- ATP [cytosol] + H2O [cytosol] + Phosphatidylserine (didodecanoyl, n-C12:0) [cytosol] -> ADP [cytosol] + H+ [cytosol] + Phosphate [cytosol] + Phosphatidylserine (didodecanoyl, n-C12:0) [periplasm]. Phosphatidylserine transport via ABC system (n-C12:0, periplasm), encoded by EBI_25274-t26_1-p1. MetaNetX MNXR103218.
- ATP [cytosol] + H2O [cytosol] + Phosphatidylserine (dihexadecanoyl, n-C16:0) [cytosol] -> ADP [cytosol] + H+ [cytosol] + Phosphate [cytosol] + Phosphatidylserine (dihexadecanoyl, n-C16:0) [periplasm]. Phosphatidylserine transport via ABC system (n-C16:0, periplasm), encoded by EBI_25274-t26_1-p1. MetaNetX MNXR103221.
- ATP [cytosol] + H2O [cytosol] + Phosphatidylserine (dioctadec-11-enoyl, n-C18:1) [cytosol] -> ADP [cytosol] + H+ [cytosol] + Phosphate [cytosol] + Phosphatidylserine (dioctadec-11-enoyl, n-C18:1) [periplasm]. Phosphatidylserine transport via ABC system (n-C18:1, periplasm), encoded by EBI_25274-t26_1-p1. MetaNetX MNXR103224.